One subsystem of PST_model (zhaoxin1010/zhaoxin), a genome-scale metabolic model of an organism or community that the file does not name: 14 reactions.
The model file names no subsystems; reactions are grouped by the subsystem or pathway that their identifiers have in BiGG, VMH, KEGG or MetaCyc, so a group may be only a fragment of its pathway.

1. (S)-3-Hydroxyisobutyryl-CoA hydro-lyase, EC 4.2.1.17
   H2O + Methacrylyl_CoA <=> S_3_Hydroxyisobutyryl_CoA  (cytosol)

2. (S)-3-Hydroxyisobutyryl-CoA hydrolase, EC 3.1.2.4
   H2O + S_3_Hydroxyisobutyryl_CoA => 3_Hydroxyisobutyrate + CoA + H  (cytosol)

3. (2S,3S)-3-hydroxy-2-methylbutanoyl-CoA:NAD+ oxidoreductase, EC 1.1.1.178, 1.1.1.35
   2_methyl_3_hydroxy_butyryl_CoA + NAD <=> 2_Methylacetoacetyl_CoA + H + NADH  (cytosol)

4. Propanoyl-CoA:acetyl-CoA C-acyltransferase, EC 2.3.1.16, 2.3.1.9
   Acetyl_CoA + Propionyl_CoA <=> 2_Methylacetoacetyl_CoA + CoA  (cytosol)

5. L-Leucine:2-oxoglutarate aminotransferase, EC 2.6.1.42, 2.6.1.6, 2.6.1.67
   2_Oxoglutarate + L_Leucine <=> 4MOP + L_Glutamate  (cytosol)

6. L-leucine:NAD+ oxidoreductase(deaminating), EC 1.4.1.9
   H2O + L_Leucine + NAD <=> 4MOP + H + NADH + NH3  (cytosol)

7. L-Isoleucine:2-oxoglutarate aminotransferase, EC 2.6.1.42
   2_Oxoglutarate + L_Isoleucine <=> 3MOP + L_Glutamate  (cytosol)

8. L-Valine:2-oxoglutarate aminotransferase, EC 2.6.1.42, 2.6.1.6
   2_Oxoglutarate + L_Valine <=> 3_Methyl_2_oxobutanoate + L_Glutamate  (cytosol)

9. L-Valine:NAD+ oxidoreductase(deaminating), EC 1.4.1.-, 1.4.1.23, 1.4.1.9
   H2O + L_Valine + NAD <=> 3_Methyl_2_oxobutanoate + H + NADH + NH3  (cytosol)

10. 3-Methylbutanoyl-CoA:(acceptor) 2,3-oxidoreductase, EC 1.3.8.4, 1.3.99.10, 1.3.99.3
   Dimethylacryloyl_CoA + FADH2 => FAD + Isovaleryl_CoA  (cytosol)

11. (S)-3-Hydroxy-3-methylglutaryl-CoA hydro-lyase, EC 4.2.1.18
   HMG_CoA <=> 3_Methylglutaconyl_CoA + H2O  (cytosol)

12. 3-Methylcrotonoyl-CoA:carbon-dioxide ligase (ADP-forming), EC 6.4.1.4
   ATP + Dimethylacryloyl_CoA + H2CO3 <=> 3_Methylglutaconyl_CoA + ADP + H + Phosphate  (cytosol)

13. L-Alanine:3-oxopropanoate aminotransferase, EC 2.6.1.18
   3_Oxo_2_methylpropanoate + L_Alanine <=> L_3_Amino_isobutyrate + Pyruvate  (cytosol)

14. (2S,3S)-3-Hydroxy-2-methylbutanoyl-CoA hydro-liase, EC 4.2.1.17
   2_methyl_3_hydroxy_butyryl_CoA <=> H2O + Tiglyl_CoA  (cytosol)

Subsystem: Valine, leucine and isoleucine degradation